Pathway: beta-Lactam resistance - Corynebacterium glutamicum SCgG1
KEGG pathway cgs01501
Organism: Corynebacterium glutamicum SCgG1 (Prokaryotes > Bacteria > Actinomycetota > Corynebacterium)
Derived from the reference map by orthology, which does not show that the pathway is active here.
Class: Human Diseases > Drug resistance: antimicrobial

[Interactions and regulation (reference wiring, genes placed by orthology)]
beta-Lactam antibiotics inhibits C624_10475 [ftsI].
beta-Lactam antibiotics indirectly activates C624_09625 [oppA] group (C624_09625 [oppA], C624_11540 [oppA], C624_09630 [oppB], C624_09635 [oppC], C624_09640 [oppF]).
C624_09625 [oppA] group indirectly activates C624_13975 [nagZ].

[Genes]
C624_13975: hypothetical protein [K01207; EC 3.2.1.52]
C624_09625: hypothetical protein [K15580]
C624_11540: hypothetical protein [K15580]
C624_09630: ABC-type peptide transport system, permease component [K15581]
C624_09635: putative peptide transport system membrane protein [K15582]
C624_09640: hypothetical protein [K10823]
C624_10475: hypothetical protein [K03587; EC 3.4.16.4]
